Lysine metabolism in Vallitalea sp S15
Subsystem of AGORA2 Vallitalea sp S15, a genome-scale metabolic model of Vallitalea sp S15, version 2.01. It holds 7 reactions and 8 genes.

1. N-acetyl-L,L-diaminopimelate deacetylase (DAPDA), EC 3.5.1.47
   H2O + N6-Acetyl-LL-2,6-diaminoheptanedioate <=> LL-2,6-Diaminoheptanedioate + Acetate  (cytosol)
   Genes: C1Y58_RS13315
   MetaNetX MNXR6536

2. diaminopimelate epimerase (DAPE), EC 5.1.1.7
   LL-2,6-Diaminoheptanedioate <=> meso-2,6-Diaminoheptanedioate  (cytosol)
   Genes: C1Y58_RS23355
   MetaNetX MNXR1432

3. diaminopimelate decarboxylase (DAPDC), EC 4.1.1.20
   meso-2,6-Diaminoheptanedioate + H+ => CO2 + L-lysine  (cytosol)
   Genes: C1Y58_RS23850
   MetaNetX MNXR1430

4. Lysine 2,3-aminomutase (EC 5.4.3.2) (LYSAM)
   L-lysine <=> (3S)-3,6-Diaminohexanoate  (cytosol)
   Genes: C1Y58_RS09700 or C1Y58_RS23550
   MetaNetX MNXR3345

5. (3S)-3,6-Diaminohexanoate 5,6-aminomutase (36DAHXI), EC 5.4.3.3
   (3S)-3,6-Diaminohexanoate <=> (3S,5S)-3,5-Diaminocaproate  (cytosol)
   Genes: C1Y58_RS09680 or C1Y58_RS09685
   MetaNetX MNXR6765

6. lysine decarboxylase (LYSDC), EC 4.1.1.18
   H+ + L-lysine => 1,5-Diaminopentane + CO2  (cytosol)
   Genes: C1Y58_RS24095
   MetaNetX MNXR3346

7. L-2-Amino-6-oxopimelate conversion to 2,3,4,5-Tetrahydrodipicolinate (spontaneous) (L2A6ODs)
   L-2-Amino-6-oxopimelate => H2O + H+ + 2,3,4,5-Tetrahydrodipicolinate  (cytosol)
   MetaNetX MNXR15641

Genes: C1Y58_RS09680, C1Y58_RS09685, C1Y58_RS13315, C1Y58_RS23850, C1Y58_RS23355, C1Y58_RS09700, C1Y58_RS23550, C1Y58_RS24095